Cardiolipin Biosynthesis CL(i-12:0/i-13:0/a-17:0/a-25:0) (SMP0051445, PW052353)

Organism: Homo sapiens
Category: Disease

Summary:
Cardiolipin (CL) is an important component of the inner mitochondrial membrane where it constitutes about 20% of the total lipid composition. It is essential for the optimal function of numerous enzymes that are involved in mitochondrial energy metabolism. (Wikipedia) Cardiolipin biosynthesis occurs mainly in the mitochondria, but there also exists an alternative synthesis route for CDP-diacylglycerol that takes place in the endoplasmic reticulum. This second route may supplement this pathway. All membrane-localized enzymes are coloured dark green in the image. First, dihydroxyacetone phosphate (or glycerone phosphate) from glycolysis is used by the cytosolic enzyme glycerol-3-phosphate dehydrogenase [NAD(+)] to synthesize sn-glycerol 3-phosphate. Second, the mitochondrial outer membrane enzyme glycerol-3-phosphate acyltransferase esterifies an acyl-group to the sn-1 position of sn-glycerol 3-phosphate to form 1-acyl-sn-glycerol 3-phosphate (lysophosphatidic acid or LPA). Third, the enzyme 1-acyl-sn-glycerol-3-phosphate acyltransferase converts LPA into phosphatidic acid (PA or 1,2-diacyl-sn-glycerol 3-phosphate) by esterifying an acyl-group to the sn-2 position of the glycerol backbone. PA is then transferred to the inner mitochondrial membrane to continue cardiolipin synthesis. Fourth, magnesium-dependent phosphatidate cytidylyltransferase catalyzes the conversion of PA into CDP-diacylglycerol. Fifth, CDP-diacylglycerol--glycerol-3-phosphate 3-phosphatidyltransferase synthesizes phosphatidylglycerophosphate (PGP). Sixth, phosphatidylglycerophosphatase and protein-tyrosine phosphatase dephosphorylates PGP to form phosphatidylglycerol (PG). Last, cardiolipin synthase catalyzes the synthesis of cardiolipin by transferring a phosphatidyl group from a second CDP-diacylglycerol to PG. It requires a divalent metal cation cofactor. Newly synthesized cardiolipins undergo remodeling, a process carried out by the enzyme tafazzin. A mutated tafazzin gene disrupts this post-synthetic remodeling and causes Barth syndrome (BTHS), an X-linked human disease (PMID: 16973164). BTHS patients seem to lack acyl specificity and consequently, many potential cardiolipin species can exist (PMID: 16226238).

Proteins:
Phosphatidate cytidylyltransferase 2 (CDS2, O95674); Cardiolipin synthase (CRLS1, Q9UJA2); CDP-diacylglycerol--glycerol-3-phosphate 3-phosphatidyltransferase, mitochondrial (PGS1, Q32NB8); Glycerol-3-phosphate acyltransferase 1, mitochondrial (GPAM, Q9HCL2); Glycerol-3-phosphate dehydrogenase [NAD(+)], cytoplasmic (GPD1, P21695); Phosphatidylglycerophosphatase and protein-tyrosine phosphatase 1 (PTPMT1, Q8WUK0); 1-acyl-sn-glycerol-3-phosphate acyltransferase epsilon (AGPAT5, Q9NUQ2)

Metabolites:
CDP-DG(a-17:0/a-25:0); CDP-DG(i-12:0/i-13:0); CL(i-12:0/i-13:0/a-17:0/a-25:0); Coenzyme A; Cytidine monophosphate; Cytidine triphosphate; Dihydroxyacetone phosphate; Glycerol 3-phosphate; Hydrogen Ion; Isododecanoyl-CoA; Isotridecanoyl-CoA; LPA(i-12:0/0:0); NAD; NADH; PA(i-12:0/i-13:0); PG(i-12:0/i-13:0); PGP(i-12:0/i-13:0); Phosphate; Pyrophosphate; Water

Reactions:
1. NADH + Dihydroxyacetone phosphate + Hydrogen Ion => NAD + Glycerol 3-phosphate; catalyst: Glycerol-3-phosphate dehydrogenase [NAD(+)], cytoplasmic (GPD1)
2. Isododecanoyl-CoA + Glycerol 3-phosphate => Coenzyme A + LPA(i-12:0/0:0); catalyst: Glycerol-3-phosphate acyltransferase 1, mitochondrial (GPAM)
3. LPA(i-12:0/0:0) + Isotridecanoyl-CoA => PA(i-12:0/i-13:0) + Coenzyme A; catalyst: 1-acyl-sn-glycerol-3-phosphate acyltransferase epsilon (AGPAT5)
4. PA(i-12:0/i-13:0) + Cytidine triphosphate => Pyrophosphate + CDP-DG(i-12:0/i-13:0); catalyst: Phosphatidate cytidylyltransferase 2 (CDS2); EC 2.7.7.41
5. CDP-DG(i-12:0/i-13:0) + Glycerol 3-phosphate => Cytidine monophosphate + PGP(i-12:0/i-13:0); catalyst: CDP-diacylglycerol--glycerol-3-phosphate 3-phosphatidyltransferase, mitochondrial (PGS1); EC 2.7.8.5
6. Water + PGP(i-12:0/i-13:0) => PG(i-12:0/i-13:0) + Phosphate; catalyst: Phosphatidylglycerophosphatase and protein-tyrosine phosphatase 1 (PTPMT1)
7. PG(i-12:0/i-13:0) + CDP-DG(a-17:0/a-25:0) => Cytidine monophosphate + CL(i-12:0/i-13:0/a-17:0/a-25:0); catalyst: Cardiolipin synthase (CRLS1)

Linked pathways:
Glycolysis via Dihydroxyacetone phosphate

References:
PMID 16678169, PMID 21173190, PMID 22409430, PMID 18238778, PMID 16460752, PMID 24549054, PMID 7772607, PMID 14702039, PMID 17974005